A KEGG organism pathway
Organism: Flavobacterium plurextorum (Prokaryotes > Bacteria > Bacteroidota > Flavobacterium)
The steps and any description are KEGG's general ones. This genome's genes are matched to them by orthology.

Reaction sequence 1
1) ADP => dADP. dADP + Thioredoxin disulfide + H2O <=> Thioredoxin + ADP (R02017, EC 1.17.4.1). Catalysed by ribonucleoside-diphosphate reductase alpha chain: NLG42_02500, NLG42_18255; ribonucleoside-diphosphate reductase beta chain: NLG42_02505, NLG42_18260.
2) dADP <=> dATP. ATP + dADP <=> ADP + dATP (R01137, EC 2.7.4.6). Catalysed by nucleoside-diphosphate kinase: NLG42_23930.
3) New starting compound: GDP => dGDP. dGDP + Thioredoxin disulfide + H2O <=> GDP + Thioredoxin (R02019, EC 1.17.4.1). Catalysed by ribonucleoside-diphosphate reductase alpha chain: NLG42_02500, NLG42_18255; ribonucleoside-diphosphate reductase beta chain: NLG42_02505, NLG42_18260.
4) dGDP <=> dGTP. ATP + dGDP <=> ADP + dGTP (R01857, EC 2.7.4.6). Catalysed by nucleoside-diphosphate kinase: NLG42_23930.
5) New starting compound: CDP => dCDP. dCDP + Thioredoxin disulfide + H2O <=> Thioredoxin + CDP (R02024, EC 1.17.4.1). Catalysed by ribonucleoside-diphosphate reductase alpha chain: NLG42_02500, NLG42_18255; ribonucleoside-diphosphate reductase beta chain: NLG42_02505, NLG42_18260.
6) dCDP <=> dCTP. ATP + dCDP <=> ADP + dCTP (R02326, EC 2.7.4.6). Catalysed by nucleoside-diphosphate kinase: NLG42_23930.
7) New starting compound: UDP <=> dUDP. dUDP + Thioredoxin disulfide + H2O <=> Thioredoxin + UDP (R02018, EC 1.17.4.1). Catalysed by ribonucleoside-diphosphate reductase alpha chain: NLG42_02500, NLG42_18255; ribonucleoside-diphosphate reductase beta chain: NLG42_02505, NLG42_18260.
8) dUDP <=> dUTP. ATP + dUDP <=> ADP + dUTP (R02331, EC 2.7.4.6). Catalysed by nucleoside-diphosphate kinase: NLG42_23930.

Reaction sequence 2
1) IMP => Xanthosine 5'-phosphate. IMP + NAD+ + H2O <=> Xanthosine 5'-phosphate + NADH + H+ (R01130, EC 1.1.1.205). Catalysed by IMP dehydrogenase: guaB (NLG42_11600).
2) Xanthosine 5'-phosphate => GMP. ATP + Xanthosine 5'-phosphate + Ammonia <=> AMP + Diphosphate + GMP (R01230, EC 6.3.5.2). Catalysed by GMP synthase (glutamine-hydrolysing): guaA (NLG42_12315). Alternatively: ATP + Xanthosine 5'-phosphate + L-Glutamine + H2O <=> AMP + Diphosphate + GMP + L-Glutamate (R01231, EC 6.3.5.2). Catalysed by GMP synthase (glutamine-hydrolysing): guaA.
3) GMP <=> GDP. ATP + GMP <=> ADP + GDP (R00332, EC 2.7.4.8). Catalysed by guanylate kinase: gmk (NLG42_03675).
4) GDP <=> GTP. ATP + GDP <=> ADP + GTP (R00330, EC 2.7.4.6). Catalysed by nucleoside-diphosphate kinase: NLG42_23930.

Reaction sequence 3
1) UMP <=> UDP. ATP + UMP <=> ADP + UDP (R00158, EC 2.7.4.22). Catalysed by uridylate kinase: pyrH (NLG42_02775).
2) UDP <=> UTP. ATP + UDP <=> ADP + UTP (R00156, EC 2.7.4.6). Catalysed by nucleoside-diphosphate kinase: NLG42_23930.
3) UTP => CTP. ATP + UTP + Ammonia <=> ADP + Orthophosphate + CTP (R00571, EC 6.3.4.2). Catalysed by CTP synthase: NLG42_12450. Alternatively: ATP + UTP + L-Glutamine + H2O <=> ADP + Orthophosphate + CTP + L-Glutamate (R00573, EC 6.3.4.2). Catalysed by CTP synthase: NLG42_12450.
4) CTP <=> CDP. ATP + CDP <=> ADP + CTP (R00570, EC 2.7.4.6). Catalysed by nucleoside-diphosphate kinase: NLG42_23930.

Reaction sequence 4
1) IMP => N6-(1,2-Dicarboxyethyl)-AMP. GTP + IMP + L-Aspartate <=> GDP + Orthophosphate + N6-(1,2-Dicarboxyethyl)-AMP (R01135, EC 6.3.4.4). Catalysed by adenylosuccinate synthase: NLG42_11630.
2) N6-(1,2-Dicarboxyethyl)-AMP => AMP. N6-(1,2-Dicarboxyethyl)-AMP <=> Fumarate + AMP (R01083, EC 4.3.2.2). Catalysed by adenylosuccinate lyase: purB (NLG42_24120).
3) AMP <=> ADP. ATP + AMP <=> 2 ADP (R00127, EC 2.7.4.3). Catalysed by adenylate kinase: NLG42_01950, NLG42_02175.
4) ADP <=> ATP. ATP + NDP <=> ADP + Nucleoside triphosphate (R00331, EC 2.7.4.6). Catalysed by nucleoside-diphosphate kinase: NLG42_23930.

Reaction sequence 5 (genes listed for only part of it)
1) UDP <=> dUDP. Reaction R02018 (NLG42_02500, NLG42_18255, NLG42_02505, NLG42_18260), as in step 7 of reaction sequence 1.
2) dUDP <=> dUTP. Reaction R02331 (NLG42_23930), as in step 8 of reaction sequence 1.
3) dUTP => dUMP. dUTP + H2O <=> dUMP + Diphosphate (R02100, EC 3.6.1.23). Catalysed by dUTP diphosphatase: dut (NLG42_04925).
4) dUMP => dTMP. dUMP + 5,10-Methylenetetrahydrofolate <=> Dihydrofolate + dTMP (R02101, EC 2.1.1.45). Catalysed by thymidylate synthase: NLG42_07065.
5) dTMP => dTDP. Reaction R02094. No gene is listed for this step.
6) dTDP <=> dTTP. ATP + dTDP <=> ADP + dTTP (R02093, EC 2.7.4.6). Catalysed by nucleoside-diphosphate kinase: NLG42_23930.

Reaction sequence 6 (genes listed for only part of it)
1) AMP => IMP. Reaction R00181. No gene is listed for this step.
2) IMP => Inosine. IMP + H2O <=> Inosine + Orthophosphate (R01126, EC 3.1.3.5). Catalysed by 5'-nucleotidase: NLG42_14705; 5'/3'-nucleotidase: surE (NLG42_06860).
3) From the substrate of step 1: AMP => Adenosine. AMP + H2O <=> Adenosine + Orthophosphate (R00183, EC 3.1.3.5). Catalysed by 5'-nucleotidase: NLG42_14705; 5'/3'-nucleotidase: surE.
4) Adenosine => Inosine. Adenosine + H2O <=> Inosine + Ammonia (R01560, EC 3.5.4.4). Catalysed by adenosine deaminase: NLG42_14605.
5) Inosine <=> Hypoxanthine. Inosine + Orthophosphate <=> Hypoxanthine + alpha-D-Ribose 1-phosphate (R01863, EC 2.4.2.1). Catalysed by purine-nucleoside phosphorylase: NLG42_01095.
6) Hypoxanthine => Xanthine. Reaction R01768 or R01769. No gene is listed for this step.
7) Xanthine => Urate. Reaction R02103 or R02107. No gene is listed for this step.

Reaction sequence 7 (genes listed for only part of it)
1) GMP => Guanosine. GMP + H2O <=> Guanosine + Orthophosphate (R01227, EC 3.1.3.5). Catalysed by 5'-nucleotidase: NLG42_14705; 5'/3'-nucleotidase: surE.
2) Guanosine <=> Guanine. Guanosine + Orthophosphate <=> Guanine + alpha-D-Ribose 1-phosphate (R02147, EC 2.4.2.1). Catalysed by purine-nucleoside phosphorylase: NLG42_01095.
3) Guanine => Xanthine. Reaction R01676. No gene is listed for this step.
4) Xanthine => Urate. Reaction R02103 or R02107. No gene is listed for this step.

Further reactions
- Adenine <=> AMP. AMP + Diphosphate <=> Adenine + 5-Phospho-alpha-D-ribose 1-diphosphate (R00190, EC 2.4.2.7). Catalysed by adenine phosphoribosyltransferase: NLG42_16470.
- Hypoxanthine => IMP. IMP + Diphosphate <=> Hypoxanthine + 5-Phospho-alpha-D-ribose 1-diphosphate (R01132, EC 2.4.2.8). Catalysed by hypoxanthine phosphoribosyltransferase: hpt (NLG42_01955).
- GMP => IMP. IMP + Ammonia + NADP+ <=> GMP + NADPH + H+ (R01134, EC 1.7.1.7). Catalysed by GMP reductase: NLG42_17160.
- dGTP => Deoxyguanosine. dGTP + H2O <=> Deoxyguanosine + Triphosphate (R01856, EC 3.1.5.1). Catalysed by dGTPase: NLG42_07340.
- dGMP => Deoxyguanosine. dGMP + H2O <=> Deoxyguanosine + Orthophosphate (R01968, EC 3.1.3.5). Catalysed by 5'-nucleotidase: NLG42_14705; 5'/3'-nucleotidase: surE.
- Deoxyguanosine <=> Guanine. Deoxyguanosine + Orthophosphate <=> Guanine + 2-Deoxy-D-ribose 1-phosphate (R01969, EC 2.4.2.1). Catalysed by purine-nucleoside phosphorylase: NLG42_01095.
- Guanine => GMP. GMP + Diphosphate <=> Guanine + 5-Phospho-alpha-D-ribose 1-diphosphate (R01229, EC 2.4.2.8). Catalysed by hypoxanthine phosphoribosyltransferase: hpt.
- dGMP <=> dGDP. ATP + dGMP <=> ADP + dGDP (R02090, EC 2.7.4.8). Catalysed by guanylate kinase: gmk.
- Uracil => UMP. UMP + Diphosphate <=> Uracil + 5-Phospho-alpha-D-ribose 1-diphosphate (R00966, EC 2.4.2.9). Catalysed by uracil phosphoribosyltransferase: upp (NLG42_04830); pyrimidine operon attenuation protein / uracil phosphoribosyltransferase: NLG42_00260, pyrR (NLG42_20865).
- UMP => Uridine. UMP + H2O <=> Uridine + Orthophosphate (R00963, EC 3.1.3.5). Catalysed by 5'-nucleotidase: NLG42_14705; 5'/3'-nucleotidase: surE.
- Uridine => UMP. ATP + Uridine <=> ADP + UMP (R00964, EC 2.7.1.48). Catalysed by uridine kinase: udk (NLG42_00035).
- Uridine => UMP. GTP + Uridine <=> GDP + UMP (R00968, EC 2.7.1.48). Catalysed by uridine kinase: udk.
- Uridine <=> Uracil. Uridine + Orthophosphate <=> Uracil + alpha-D-Ribose 1-phosphate (R01876, EC 2.4.2.3). Catalysed by uridine phosphorylase: NLG42_15465.
- CMP => Cytidine. CMP + H2O <=> Cytidine + Orthophosphate (R00511, EC 3.1.3.5). Catalysed by 5'-nucleotidase: NLG42_14705; 5'/3'-nucleotidase: surE.
- Cytidine => CMP. ATP + Cytidine <=> ADP + CMP (R00513, EC 2.7.1.48). Catalysed by uridine kinase: udk.
- CMP <=> CDP. ATP + CMP <=> ADP + CDP (R00512, EC 2.7.4.25). Catalysed by CMP/dCMP kinase: cmk (NLG42_15035).
- Cytidine => CMP. GTP + Cytidine <=> GDP + CMP (R00517, EC 2.7.1.48). Catalysed by uridine kinase: udk.
- Cytidine => Uridine. Cytidine + H2O <=> Uridine + Ammonia (R01878, EC 3.5.4.5). Catalysed by cytidine deaminase: cdd (NLG42_07475).
- dCMP => dUMP. dCMP + H2O <=> dUMP + Ammonia (R01663, EC 3.5.4.12). Catalysed by dCMP deaminase: NLG42_02550.
- dUMP => Deoxyuridine. dUMP + H2O <=> Deoxyuridine + Orthophosphate (R02102, EC 3.1.3.5). Catalysed by 5'-nucleotidase: NLG42_14705; 5'/3'-nucleotidase: surE.
- Deoxyuridine => dUMP. ATP + Deoxyuridine <=> ADP + dUMP (R02099, EC 2.7.1.21). Catalysed by thymidine kinase: NLG42_02830.
- dCMP => Deoxycytidine. dCMP + H2O <=> Deoxycytidine + Orthophosphate (R01664, EC 3.1.3.5). Catalysed by 5'-nucleotidase: NLG42_14705; 5'/3'-nucleotidase: surE.
- Deoxycytidine => dCMP. ATP + Deoxycytidine <=> ADP + dCMP (R01666, EC 2.7.1.74). Catalysed by deoxyadenosine/deoxycytidine kinase: NLG42_07120.
- dCMP <=> dCDP. ATP + dCMP <=> ADP + dCDP (R01665, EC 2.7.4.25). Catalysed by CMP/dCMP kinase: cmk.
- Deoxycytidine => Deoxyuridine. Deoxycytidine + H2O <=> Deoxyuridine + Ammonia (R02485, EC 3.5.4.5). Catalysed by cytidine deaminase: cdd.
- dTMP => Thymidine. dTMP + H2O <=> Thymidine + Orthophosphate (R01569, EC 3.1.3.5). Catalysed by 5'-nucleotidase: NLG42_14705; 5'/3'-nucleotidase: surE.
- Thymidine => dTMP. ATP + Thymidine <=> ADP + dTMP (R01567, EC 2.7.1.21). Catalysed by thymidine kinase: NLG42_02830.
- dTTP => dTMP. dTTP + H2O <=> dTMP + Diphosphate (R11323, EC 3.6.1.-). Catalysed by nucleoside triphosphate pyrophosphatase: NLG42_16925.
- Adenosine <=> Adenine. Adenosine + Orthophosphate <=> Adenine + alpha-D-Ribose 1-phosphate (R01561, EC 2.4.2.1). Catalysed by purine-nucleoside phosphorylase: NLG42_01095.
- Xanthine => Xanthosine 5'-phosphate. Xanthosine 5'-phosphate + Diphosphate <=> Xanthine + 5-Phospho-alpha-D-ribose 1-diphosphate (R02142, EC 2.4.2.8). Catalysed by hypoxanthine phosphoribosyltransferase: hpt.
- Xanthosine 5'-phosphate => Xanthosine. Xanthosine 5'-phosphate + H2O <=> Xanthosine + Orthophosphate (R02719, EC 3.1.3.5). Catalysed by 5'-nucleotidase: NLG42_14705; 5'/3'-nucleotidase: surE.
- Xanthosine <=> Xanthine. Xanthosine + Orthophosphate <=> Xanthine + alpha-D-Ribose 1-phosphate (R02297, EC 2.4.2.1). Catalysed by purine-nucleoside phosphorylase: NLG42_01095.
- ATP => dATP. ATP + Formate <=> dATP + CO2 + H2O (R11634, EC 1.1.98.6). Catalysed by ribonucleoside-triphosphate reductase (formate): NLG42_18200.
- GTP => dGTP. GTP + Formate <=> dGTP + CO2 + H2O (R11633, EC 1.1.98.6). Catalysed by ribonucleoside-triphosphate reductase (formate): NLG42_18200.
- UTP => UMP. UTP + H2O <=> UMP + Diphosphate (R00662, EC 3.6.1.-). Catalysed by nucleoside triphosphate pyrophosphatase: NLG42_16925.
- UTP => dUTP. UTP + Formate <=> dUTP + CO2 + H2O (R11635, EC 1.1.98.6). Catalysed by ribonucleoside-triphosphate reductase (formate): NLG42_18200.
- CTP => CMP. CTP + H2O <=> CMP + Diphosphate (R00515, EC 3.6.1.-). Catalysed by nucleoside triphosphate pyrophosphatase: NLG42_16925.
- CTP => dCTP. CTP + Formate <=> dCTP + CO2 + H2O (R11636, EC 1.1.98.6). Catalysed by ribonucleoside-triphosphate reductase (formate): NLG42_18200.
- XTP => Xanthosine 5'-phosphate. XTP + H2O <=> Xanthosine 5'-phosphate + Diphosphate (R02720, EC 3.6.1.66). Catalysed by XTP/dITP diphosphohydrolase: NLG42_12550.
- dIDP <=> dITP. ATP + dIDP <=> ADP + dITP (R03530, EC 2.7.4.6). Catalysed by nucleoside-diphosphate kinase: NLG42_23930.
- dITP => 2'-Deoxyinosine 5'-phosphate. dITP + H2O <=> 2'-Deoxyinosine 5'-phosphate + Diphosphate (R03531, EC 3.6.1.66). Catalysed by XTP/dITP diphosphohydrolase: NLG42_12550.
- 2'-Deoxyinosine 5'-phosphate => Deoxyinosine. 2'-Deoxyinosine 5'-phosphate + H2O <=> Deoxyinosine + Orthophosphate (R12958, EC 3.1.3.5). Catalysed by 5'-nucleotidase: NLG42_14705; 5'/3'-nucleotidase: surE.
- Deoxyinosine <=> Hypoxanthine. Deoxyinosine + Orthophosphate <=> Hypoxanthine + 2-Deoxy-D-ribose 1-phosphate (R02748, EC 2.4.2.1). Catalysed by purine-nucleoside phosphorylase: NLG42_01095.
- IDP <=> ITP. ATP + IDP <=> ADP + ITP (R00722, EC 2.7.4.6). Catalysed by nucleoside-diphosphate kinase: NLG42_23930.
- dAMP <=> dADP. ATP + dAMP <=> ADP + dADP (R01547, EC 2.7.4.3). Catalysed by adenylate kinase: NLG42_01950, NLG42_02175.
- dAMP => Deoxyadenosine. dAMP + H2O <=> Deoxyadenosine + Orthophosphate (R02088, EC 3.1.3.5). Catalysed by 5'-nucleotidase: NLG42_14705; 5'/3'-nucleotidase: surE.
- Deoxyadenosine => dAMP. ATP + Deoxyadenosine <=> ADP + dAMP (R02089, EC 2.7.1.76). Catalysed by deoxyadenosine/deoxycytidine kinase: NLG42_07120.
- Deoxyadenosine => Deoxyinosine. Deoxyadenosine + H2O <=> Deoxyinosine + Ammonia (R02556, EC 3.5.4.4). Catalysed by adenosine deaminase: NLG42_14605.
- Deoxyadenosine <=> Adenine. Deoxyadenosine + Orthophosphate <=> Adenine + 2-Deoxy-D-ribose 1-phosphate (R02557, EC 2.4.2.1). Catalysed by purine-nucleoside phosphorylase: NLG42_01095.

Name of this pathway: Nucleotide metabolism - Flavobacterium plurextorum
KEGG pathway fplu01232
Class: Pathway map

Modules complete in this genome
- Adenine ribonucleotide biosynthesis, IMP => ADP,ATP (M00049)
- Guanine ribonucleotide biosynthesis, IMP => GDP,GTP (M00050)
- Pyrimidine ribonucleotide biosynthesis, UMP => UDP/UTP,CDP/CTP (M00052)
- Deoxyribonucleotide biosynthesis, ADP/GDP/CDP/UDP => dATP/dGTP/dCTP/dUTP (M00053)
